A KEGG organism pathway
Organism: Flavobacterium sp. SLB02 (Prokaryotes > Bacteria > Bacteroidota > Flavobacterium)
Projected from a reference pathway through KEGG orthologs, so not all of it need apply to this organism.
Only part of this genome's gene assignments is listed here.

## Genes
- GIY83_21555: family 20 glycosylhydrolase [K12373; EC 3.2.1.52]

This pathway is Lysosome - Flavobacterium sp. SLB02.
KEGG pathway flz04142
Class: Cellular Processes > Transport and catabolism

Lysosomes are membrane-delimited organelles in animal cells serving as the cell's main digestive compartment to which all sorts of macromolecules are delivered for degradation. They contain more than 40 hydrolases in an acidic environment (pH of about 5). After synthesis in the ER, lysosomal enzymes are decorated with mannose-6-phosphate residues, which are recognized by mannose-6-phosphate receptors in the trans-Golgi network. They are packaged into clathrin-coated vesicles and are transported to late endosomes. Substances for digestion are acquired by the lysosomes via a series of processes including endocytosis, phagocytosis, and autophagy.
